Path2Models BMID000000141449: Nicotinate and nicotinamide metabolism
Organism: Thioalkalivibrio sp. (strain HL-EbGR7)
20 reactions and 26 genes.
The model assigns no subsystems; reactions are grouped by the KEGG pathway of their KEGG reaction, so a group may be only a fragment of its pathway. Arrows are two-way because the pipeline did not curate directions.

- H(+) + hydrogen peroxide + Iminoaspartate <=> dioxygen + L-aspartate(1-) in the intracellular. L-aspartate:oxygen oxidoreductase (EC 1.4.3.16), encoded by Tgr7_1082 or MetaCyc_GH5B_1099_MONOMER.
- H(+) + H(+) + Iminoaspartate + NADPH <=> L-aspartate(1-) + NADP(+) in the intracellular. L-aspartate:NADP+ oxidoreductase (deaminating) (EC 1.4.1.21), encoded by Tgr7_1082.
- H(+) + H(+) + NADH(2-) + Iminoaspartate <=> L-aspartate(1-) + NAD(+) in the intracellular. L-aspartate:NAD+ oxidoreductase (deaminating) (EC 1.4.1.21), encoded by Tgr7_1082.
- H2O + ATP + deamido-NAD(2-) + L-glutamine zwitterion <=> H(+) + diphosphate(3-) + AMP + NAD(+) + L-glutamate in the intracellular. Deamido-NAD+:L-glutamine amido-ligase (AMP-forming) (EC 6.3.1.5, 6.3.5.1), encoded by Tgr7_0811 or Tgr7_2382 or MetaCyc_GH5B_814_MONOMER.
- H(+) + diphosphate(3-) + AMP + NAD(+) <=> NH4(+) + ATP + deamido-NAD(2-) in the intracellular. deamido-NAD+:ammonia ligase (AMP-forming) (EC 6.3.1.5, 6.3.5.1), encoded by Tgr7_2382 or Tgr7_0811 or MetaCyc_GH5B_2420_MONOMER.
- H(+) + nicotinate beta-D-ribonucleotide + ATP <=> diphosphate(3-) + deamido-NAD(2-) in the intracellular. ATP:nicotinamide-nucleotide adenylyltransferase (EC 2.7.7.1, 2.7.7.18), encoded by Tgr7_2275 or MetaCyc_GH5B_2309_MONOMER.
- 2 H(+) + 5-phosphoribosyl diphosphate + quinolinate(2-) <=> diphosphate(3-) + CO(2) + nicotinate beta-D-ribonucleotide in the intracellular. Nicotinate-nucleotide:pyrophosphate phosphoribosyltransferase (carboxylating) (EC 2.4.2.19), encoded by Tgr7_0798 or MetaCyc_GH5B_801_MONOMER.
- nicotinate beta-D-ribonucleotide + H2O <=> beta-D-ribosylnicotinate + phosphate in the intracellular. Nicotinate D-ribonucleotide phosphohydrolase (EC 3.1.3.5), encoded by Tgr7_1432 or Tgr7_2431.
- H(+) + nicotinate + 5-phosphoribosyl diphosphate <=> diphosphate(3-) + nicotinate beta-D-ribonucleotide in the intracellular. Nicotinate D-ribonucleotide:diphosphate phosphoribosyltransferase (EC 2.4.2.11), encoded by Tgr7_0122 or MetaCyc_GH5B_122_MONOMER.
- H2O + beta-nicotinamide D-ribonucleotide <=> NH4(+) + nicotinate beta-D-ribonucleotide in the intracellular. Nicotinamide-D-ribonucleotide amidohydrolase (EC 3.5.1.42), encoded by MetaCyc_GH5B_1303_MONOMER.
- H2O + nicotinamide <=> NH4(+) + nicotinate in the intracellular. Nicotinamide amidohydrolase (EC 3.5.1.19), encoded by Tgr7_0123 or MetaCyc_GH5B_123_MONOMER.
- H(+) + ATP + beta-nicotinamide D-ribonucleotide <=> diphosphate(3-) + NAD(+) in the intracellular. ATP:nicotinamide-nucleotide adenylyltransferase (EC 2.7.7.1, 2.7.7.18), encoded by Tgr7_2275.
- H(+) + NADP(+) + ADP <=> ATP + NAD(+) in the intracellular. ATP:NAD+ 2'-phosphotransferase (EC 2.7.1.23), encoded by Tgr7_0969 or Tgr7_0268 or Tgr7_0269 or Tgr7_0270.
- NADPH + NAD(+) <=> NADH(2-) + NADP(+) in the intracellular. NADPH:NAD+ oxidoreductase (EC 1.6.1.1, 1.6.1.2), encoded by Tgr7_0268 or Tgr7_0269 or Tgr7_0270 or Tgr7_0969 or MetaCyc_GH5B_268_MONOMER or MetaCyc_GH5B_270_MONOMER.
- H2O + NADP(+) <=> NAD(+) + phosphate in the intracellular. NADP+ 2'-phosphohydrolase (EC 3.1.3.-), no gene assigned.
- H2O + NAD(+) <=> H(+) + nicotinamide + ADP-D-ribose in the intracellular. NAD nucleosidase, mitochondrial (EC 3.2.2.5, 3.2.2.6, 3.5.1.-), no gene assigned.
- H2O + beta-nicotinamide D-ribonucleotide <=> H(+) + nicotinamide + D-ribose 5-phosphate in the intracellular. Nicotinamide D-ribonucleotide phosphoribohydrolase (EC 3.2.2.14), no gene assigned.
- H2O + NAD(+) <=> 2 H(+) + AMP + beta-nicotinamide D-ribonucleotide in the intracellular. NAD+ phosphohydrolase (EC 3.6.1.22, 3.6.1.9, 6.5.1.2), encoded by MetaCyc_GH5B_2475_MONOMER.
- H2O + beta-nicotinamide D-ribonucleotide <=> beta-nicotinamide D-riboside + phosphate in the intracellular. Nicotinamide ribonucleotide phosphohydrolase (EC 3.1.3.5), encoded by Tgr7_1432 or Tgr7_2431 or MetaCyc_GH5B_2475_MONOMER.
- Iminoaspartate + glycerone phosphate <=> 2 H2O + quinolinate(2-) + phosphate in the intracellular. glycerone phosphate:iminosuccinate alkyltransferase (cyclizing) (EC 2.5.1.72), encoded by Tgr7_3071 or MetaCyc_GH5B_3119_MONOMER.